One subsystem of AGORA2 Klebsiella pneumoniae UHKPC57, a genome-scale metabolic model of Klebsiella pneumoniae UHKPC57, version 2.01: 15 reactions and 44 genes.
Reactions are grouped by the subsystem they have in other AGORA2 strains.

1. S Propane 1 2 diol dehydratase, EC 4.2.1.28
   (S)-propane-1,2-diol -> H2O + Propanal  (cytoplasm)
   Genes: WP_002917676.1 or HK60_RS02050 or HK60_RS18985 or HK60_RS02060 or HK60_RS18975 or HK60_RS18980 or HK60_RS02055 or WP_002915746.1

2. 1,3-propanediol dehydrogenase, EC 1.1.1.202
   3-Hydroxypropanal + H+ + NADH -> Propane-1,3-diol + NAD+  (cytoplasm)

3. 2-Hydroxybutyrate:NAD+ Oxidoreductase, EC 1.1.1.27
   2-Hydroxybutyrate + NAD+ <-> 2-Oxobutanoate + H+ + NADH  (cytoplasm)
   Genes: HK60_RS17655 or WP_002904491.1 or HK60_RS24330 or HK60_RS0126390

4. 2-Oxobutanoate formate lyase, EC 2.3.1.54
   2-Oxobutanoate + CoA -> Formate + Propanoyl-CoA  (cytoplasm)
   Genes: HK60_RS22435 or HK60_RS08640 or HK60_RS13810 or HK60_RS11765 or HK60_RS05765

5. 2-Methylcitrate Synthase, EC 2.3.3.5
   H2O + Oxaloacetate + Propanoyl-CoA -> 2-methylcitrate(3-) + CoA + H+  (cytoplasm)
   Genes: HK60_RS21735

6. Propanoyl-CoA:acetyl-CoA C-acyltransferase
   choloyl-CoA(4-) + Propanoyl-CoA <-> 3alpha,7alpha,12alpha-trihydroxy-24-oxo-5beta-cholestan-26-oyl-CoA(4-) + CoA  (cytoplasm)
   Genes: HK60_RS07520

7. Propanoyl-CoA:FAD 2,3-oxidoreductase
   FAD + Propanoyl-CoA <-> FADH2 + acryloyl-CoA(4-)  (cytoplasm)
   Genes: HK60_RS16405 or WP_004178746.1 or HK60_RS16395

8. Phosphate acetyltransferase, EC 2.3.1.8
   phosphate + Propanoyl-CoA -> CoA + Propanoyl phosphate  (cytoplasm)
   Genes: HK60_RS02330 or WP_004185055.1 or WP_002913196.1

9. Propionate kinase, EC 2.7.2.1
   ADP + Propanoyl phosphate <-> ATP + Propionate  (cytoplasm)
   Genes: WP_002913195.1 or HK60_RS02335 or HK60_RS22430 or WP_004175486.1 or HK60_RS22430 or WP_004181173.1 or HK60_RS18900 or WP_004175486.1 or HK60_RS22430 or WP_004181173.1

10. Acetate Coenzyme A Ligase (ADP-Forming), EC 6.2.1.13
   ATP + CoA + Propionate -> ADP + phosphate + Propanoyl-CoA  (cytoplasm)
   Genes: unknown gene and (WP_002885145.1 or HK60_RS07125)

11. S 2 Methyl 3 oxopropanoyl CoA pyruvate carboxyltransferase
   (S)-methylmalonyl-CoA(5-) + Pyruvate <-> Oxaloacetate + Propanoyl-CoA  (cytoplasm)
   Genes: HK60_RS23065 or WP_002886928.1

12. Malonyl CoA pyruvate carboxytransferase
   Malonyl-CoA + Pyruvate <-> Acetyl-CoA + Oxaloacetate  (cytoplasm)
   Genes: WP_002886928.1 or HK60_RS23065

13. 3-Hydroxypropionate Dehydrogenase, EC 1.1.1.59
   3-hydroxypropionate + NAD+ <-> H+ + 3-oxopropanoate + NADH  (cytoplasm)
   Genes: HK60_RS13085

14. 3-Oxopropanoate:NADP+ oxidoreductase (decarboxylating, CoA-acetylating)
   CoA + 3-oxopropanoate + NADP+ <-> H+ + Malonyl-CoA + NADPH  (cytoplasm)
   Genes: HK60_RS25175 or WP_020325036.1 or WP_002913227.1 or WP_002920570.1 or HK60_RS00675

15. Acetoacetyl Coenzyme A:Acetate Coa-Transferase, EC 6.2.1.16
   Acetoacetate + ATP + CoA -> Acetoacetyl-CoA + AMP + Diphosphate  (cytoplasm)
   Genes: (HK60_RS22325 or WP_002910904.1 or WP_004183652.1) and unknown gene

Genes: WP_002917676.1, HK60_RS02050, HK60_RS18985, HK60_RS02060, HK60_RS18975, HK60_RS18980, HK60_RS02055, WP_002915746.1, HK60_RS17655, WP_002904491.1, HK60_RS24330, HK60_RS0126390, HK60_RS13085, HK60_RS22325, WP_002910904.1, WP_004183652.1, WP_002885145.1, HK60_RS07125, WP_002886928.1, HK60_RS23065, HK60_RS21735, HK60_RS25175, WP_020325036.1, WP_002913227.1, WP_002920570.1, HK60_RS00675, HK60_RS22435, HK60_RS08640, HK60_RS13810, HK60_RS11765, HK60_RS05765, WP_002913195.1, HK60_RS02335, HK60_RS22430, WP_004175486.1, WP_004181173.1, HK60_RS18900, HK60_RS07520, HK60_RS16405, WP_004178746.1, HK60_RS16395, HK60_RS02330, WP_004185055.1, WP_002913196.1

Subsystem: Propanoate metabolism